Organism: Escherichia coli
Category: Metabolite Pathway / Metabolic

Summary:
Phospholipids are membrane components in E. coli. The major phospholipids of E. coli are phosphatidylethanolamine, phosphatidylglycerol, and cardiolipin. All phospholipids contain sn-glycerol-3-phosphate esterified with fatty acids at the sn-1 and sn-2 positions. The reaction starts from a glycerone phosphate (dihydroxyacetone phosphate) produced in glycolysis. The glycerone phosphate is transformed into an sn-glycerol 3-phosphate (glycerol 3 phosphate) by NADPH-driven glycerol-3-phosphate dehydrogenase. sn-Glycerol 3-phosphate is transformed to a 1-acyl-sn-glycerol 3-phosphate (lysophosphatidic acid). This can be achieved by an sn-glycerol-3-phosphate acyltransferase that interacts either with a long-chain acyl-CoA or with an acyl-[acp]. The 1-acyl-sn-glycerol 3-phosphate is transformed into a 1,2-diacyl-sn-glycerol 3-phosphate (phosphatidic acid) through a 1-acylglycerol-3-phosphate O-acyltransferase. This compound is then converted into a CPD-diacylglycerol through a CTP phosphatidate cytididyltransferase. CPD-diacylglycerol can be transformed either into an L-1-phosphatidylserine or an L-1-phosphatidylglycerol-phosphate through a phosphatidylserine synthase or a phosphatidylglycerophosphate synthase, respectively. The L-1-phosphatidylserine transforms into L-1-phosphatidylethanolamine through a phosphatidylserine decarboxylase. On the other hand, L-1-phosphatidylglycerol-phosphate gets transformed into an L-1-phosphatidyl-glycerol through a phosphatidylglycerophosphatase. These 2 products combine to produce a cardiolipin and an ethanolamine. The L-1 phosphatidyl-glycerol can also interact with cardiolipin synthase resulting in a glycerol and a cardiolipin.

Steps:
1. Dihydroxyacetone phosphate + Hydrogen Ion + NADPH => NADP + Glycerol 3-phosphate; catalyst: glycerol-3-phosphate dehydrogenase (aerobic) (gpsA); EC 1.1.1.94
2. Acyl carrier protein (acpP) + Glycerol 3-phosphate => Acyl carrier protein (acpP) + LPA(18:1(9Z)/0:0); catalyst: Glycerol-3-phosphate acyltransferase (plsB)
3. LPA(18:1(9Z)/0:0) + Stearoyl-CoA => Coenzyme A + DG(19:1(9Z)/18:1(9Z)/0:0); catalyst: 1-acyl-sn-glycerol-3-phosphate acyltransferase (plsC)
4. Cytidine triphosphate + Hydrogen Ion + DG(19:1(9Z)/18:1(9Z)/0:0) => CDP-DG(19:1(9Z)/18:1(9Z)) + Pyrophosphate; catalyst: Phosphatidate cytidylyltransferase (cdsA)
5. CDP-DG(19:1(9Z)/18:1(9Z)) + Glycerol 3-phosphate => Cytidine monophosphate + Hydrogen Ion + PGP(18:1(9Z)/18:1(9Z)); catalyst: CDP-diacylglycerol--glycerol-3-phosphate 3-phosphatidyltransferase (pgsA)
6. Water + PGP(18:1(9Z)/18:1(9Z)) => PG(18:1(9Z)/18:1(9Z)) + Phosphate; catalyst: phosphatidylglycerophosphatase (pgpB, pgpA)
7. CDP-DG(19:1(9Z)/18:1(9Z)) + L-Serine => Cytidine monophosphate + Hydrogen Ion + PS(19:iso/18:1(9Z)); catalyst: CDP-diacylglycerol--serine O-phosphatidyltransferase (pssA)
8. Acyl carrier protein (acpP) + LPA(18:1(9Z)/0:0) => Acyl carrier protein (acpP) + DG(19:1(9Z)/18:1(9Z)/0:0); catalyst: 1-acyl-sn-glycerol-3-phosphate acyltransferase (plsC)
9. Octadecenoyl-CoA (N-C18:1CoA) + Glycerol 3-phosphate => Coenzyme A + LPA(18:1(9Z)/0:0); catalyst: Glycerol-3-phosphate acyltransferase (plsB)
10. Hydrogen Ion + PS(16:1(9Z)/17:0) => PE(16:1(9Z)/17:0) + Carbon dioxide; catalyst: Phosphatidylserine decarboxylase proenzyme (psd)
11. PG(18:1(9Z)/18:1(9Z)) + PE(16:1(9Z)/17:0) => Ethanolamine + CL(16:1(9Z)/18:1(9Z)/18:1(9Z)/17:0cycw7c); catalyst: cardiolipin synthase c (clsC)

Linked pathways:
glycolysis and pyruvate dehydrogenase (SMP00807)

Proteins:
1-acyl-sn-glycerol-3-phosphate acyltransferase (plsC, P26647); Glycerol-3-phosphate dehydrogenase [NAD(P)+] (gpsA, P0A6S7); Phosphatidylglycerophosphatase A (pgpA, P18200); CDP-diacylglycerol--serine O-phosphatidyltransferase (pssA, P23830); Acyl carrier protein (acpP, P0A6A8); Glycerol-3-phosphate acyltransferase (plsB, P0A7A7); CDP-diacylglycerol--glycerol-3-phosphate 3-phosphatidyltransferase (pgsA, P0ABF8); cardiolipin synthase c (clsC, P75919); Phosphatidate cytidylyltransferase (cdsA, P0ABG1); Phosphatidylserine decarboxylase proenzyme (psd, P0A8K1); Phosphatidylglycerophosphatase B (pgpB, P0A924)

Metabolites:
CDP-DG(19:1(9Z)/18:1(9Z)); CL(16:1(9Z)/18:1(9Z)/18:1(9Z)/17:0cycw7c); Carbon dioxide; Coenzyme A; Cytidine monophosphate; Cytidine triphosphate; DG(19:1(9Z)/18:1(9Z)/0:0); Dihydroxyacetone phosphate; Ethanolamine; Glycerol 3-phosphate; Hydrogen Ion; L-Serine; LPA(18:1(9Z)/0:0); NADP; NADPH; Octadecenoyl-CoA (N-C18:1CoA); PE(16:1(9Z)/17:0); PG(18:1(9Z)/18:1(9Z)); PGP(18:1(9Z)/18:1(9Z)); PS(16:1(9Z)/17:0); PS(19:iso/18:1(9Z)); Phosphate; Pyrophosphate; Stearoyl-CoA; Water

References:
PMID 26443744, PMID 8041620, PMID 9278503, PMID 16738553, PMID 10074094, PMID 6251087, PMID 6997313, PMID 1557036, PMID 2995358, PMID 2002065, PMID 9205837, PMID 3042771, PMID 7610040, PMID 3003065, PMID 8195097, PMID 9097040, PMID 2846511, PMID 8940025

Pathway: Phospholipid Biosynthesis CL(16:1(9Z)/18:1(9Z)/18:1(9Z)/17:0cycw7) (SMP0001618, PW001603)